Cardiolipin Biosynthesis CL(8:0/13:0/i-14:0/i-17:0) (SMP0228767)

Organism: Homo sapiens
Category: Metabolite Pathway / Metabolic

Summary
Cardiolipin (CL) is an important component of the inner mitochondrial membrane where it constitutes about 20% of the total lipid composition. It is essential for the optimal function of numerous enzymes that are involved in mitochondrial energy metabolism (Wikipedia). Cardiolipin biosynthesis occurs mainly in the mitochondria, but there also exists an alternative synthesis route for CDP-diacylglycerol that takes place in the endoplasmic reticulum. This second route may supplement this pathway. All membrane-localized enzymes are coloured dark green in the image. First, dihydroxyacetone phosphate (or glycerone phosphate) from glycolysis is used by the cytosolic enzyme glycerol-3-phosphate dehydrogenase [NAD(+)] to synthesize sn-glycerol 3-phosphate. Second, the mitochondrial outer membrane enzyme glycerol-3-phosphate acyltransferase esterifies an acyl-group to the sn-1 position of sn-glycerol 3-phosphate to form 1-acyl-sn-glycerol 3-phosphate (lysophosphatidic acid or LPA). Third, the enzyme 1-acyl-sn-glycerol-3-phosphate acyltransferase converts LPA into phosphatidic acid (PA or 1,2-diacyl-sn-glycerol 3-phosphate) by esterifying an acyl-group to the sn-2 position of the glycerol backbone. PA is then transferred to the inner mitochondrial membrane to continue cardiolipin synthesis. Fourth, magnesium-dependent phosphatidate cytidylyltransferase catalyzes the conversion of PA into CDP-diacylglycerol. Fifth, CDP-diacylglycerol--glycerol-3-phosphate 3-phosphatidyltransferase synthesizes phosphatidylglycerophosphate (PGP). Sixth, phosphatidylglycerophosphatase and protein-tyrosine phosphatase dephosphorylates PGP to form phosphatidylglycerol (PG). Last, cardiolipin synthase catalyzes the synthesis of cardiolipin by transferring a phosphatidyl group from a second CDP-diacylglycerol to PG. It requires a divalent metal cation cofactor.

Proteins
Glycerol-3-phosphate dehydrogenase [NAD(+)], cytoplasmic (GPD1, P21695); 1-Acyl-sn-glycerol-3-phosphate acyltransferase epsilon (AGPAT5, Q9NUQ2); Phosphatidate cytidylyltransferase 2 (CDS2, O95674); CDP-diacylglycerol--glycerol-3-phosphate 3-phosphatidyltransferase, mitochondrial (PGS1, Q32NB8); Phosphatidylglycerophosphatase and protein-tyrosine phosphatase 1 (PTPMT1, Q8WUK0); Cardiolipin synthase (CRLS1, Q9UJA2); Glycerol-3-phosphate acyltransferase

Genes in the diagram
GPAM

Metabolites
CDP-DG(i-14:0/i-17:0); Coenzyme A; Cytidine monophosphate; Cytidine triphosphate; Dihydroxyacetone phosphate; Glycerol 3-phosphate; Hydrogen Ion; LysoPA(8:0/0:0); NAD; NADH; Octanoyl-CoA; PA(8:0/13:0); PG(16:0/16:0); Phosphate; Pyrophosphate; Tridecanoyl-CoA; Water

Reactions among these elements
1. Dihydroxyacetone phosphate + NADH => Glycerol 3-phosphate + NAD; catalysed by Glycerol-3-phosphate dehydrogenase [NAD(+)], cytoplasmic (GPD1)
2. Octanoyl-CoA + Glycerol 3-phosphate => Coenzyme A + LysoPA(8:0/0:0); catalysed by Glycerol-3-phosphate acyltransferase (GPAM)
3. LysoPA(8:0/0:0) + Tridecanoyl-CoA => Coenzyme A + PA(8:0/13:0); catalysed by 1-Acyl-sn-glycerol-3-phosphate acyltransferase epsilon

References
PMID 16678169, PMID 21173190, PMID 22409430, PMID 16460752, PMID 24549054, PMID 7772607, PMID 14702039, PMID 17974005